Biosynthesis of various antibiotics - Selenomonas sp. TAMA-11512
KEGG pathway selm00998
Organism: Selenomonas sp. TAMA-11512 (Prokaryotes > Bacteria > other Bacillota > Selenomonas)
Projected from a reference pathway through KEGG orthologs, so not all of it need apply to this organism.
Only part of this genome's gene assignments is listed here.
Class: Metabolism > Biosynthesis of other secondary metabolites

Reactions
  Anthraniloyl-CoA => 2-Methylquinolin-4-ol. Anthraniloyl-CoA + 2 Malonyl-CoA <=> 2-Methylquinolin-4-ol + 3 CO2 + 3 CoA (R12049, EC 2.3.1.-). Catalysed by acyl carrier protein: acpP (TAMA11512_18590).
  Phosphoenolpyruvate <=> 3-Phosphonopyruvate (R00661, EC 5.4.2.9). Catalysed by phosphoenolpyruvate phosphomutase / 2-hydroxyethylphosphonate cytidylyltransferase: aepX (TAMA11512_22140).
  3-Phosphonopyruvate => Phosphonoacetaldehyde. 3-Phosphonopyruvate <=> Phosphonoacetaldehyde + CO2 (R04053, EC 4.1.1.82). Catalysed by phosphonopyruvate decarboxylase: aepY (TAMA11512_22120).
  2-Hydroxyethylphosphonate => Cytidine 5'-{[hydroxy(2-hydroxyethyl)phosphonoyl]phosphate}. 2-Hydroxyethylphosphonate + CTP <=> Cytidine 5'-{[hydroxy(2-hydroxyethyl)phosphonoyl]phosphate} + Diphosphate (R12498, EC 2.7.7.104). Catalysed by phosphoenolpyruvate phosphomutase / 2-hydroxyethylphosphonate cytidylyltransferase: aepX.
